One subsystem of EMBL GEMs Actinomyces graevenitzii C83, a genome-scale metabolic model of Actinomyces graevenitzii C83: 5 reactions and 2 genes.
The model file names no subsystems; reactions are grouped by the subsystem or pathway that their identifiers have in BiGG, VMH, KEGG or MetaCyc, so a group may be only a fragment of its pathway.

1. DCPDPS
   Farnesyl diphosphate + 7 Isopentenyl diphosphate => 7 Diphosphate + (E,E,E,E,E,E,E,Z,Z) Decaprenyl diphosphate  (cytosol)

2. UDPDPS2
   Isopentenyl diphosphate + (E,E,E,E,E,E,E,Z,Z) Decaprenyl diphosphate => Diphosphate + Undecaprenyl diphosphate  (cytosol)
   Genes: WP_005984828.1

3. Decaprenyl synthase, EC 2.5.1.91
   Farnesyl diphosphate + 7 Isopentenyl diphosphate => 7 Diphosphate + All trans Decaprenyl diphosphate  (cytosol)

4. Undecaprenyl-diphosphate synthase
   Isopentenyl diphosphate + All trans Decaprenyl diphosphate => Diphosphate + Undecaprenyl diphosphate  (cytosol)
   Genes: WP_005984828.1

5. 2C-methyl-D-erythritol 2,4 cyclodiphosphate dehydratase
   2-C-methyl-D-erythritol 2,4-cyclodiphosphate + H+ => 1-hydroxy-2-methyl-2-(E)-butenyl 4-diphosphate + H2O  (cytosol)
   Genes: WP_005984708.1

Genes: WP_005984708.1, WP_005984828.1

Subsystem: Polyprenyl Metabolism